One subsystem of Skeletal Muscle ['T3(81448)'] (ACabbia/tissueModels-distance), a genome-scale metabolic model of an organism or community that the file does not name: 14 reactions and 4 genes.
The model file names no subsystems; reactions are grouped by the subsystem or pathway that their identifiers have in BiGG, VMH, KEGG or MetaCyc, so a group may be only a fragment of its pathway.

1. 3-(4-hydroxyphenyl-)lactate formation, EC 1.1.1.222, 1.1.1.237
   3-(4-hydroxyphenyl)pyruvate + H+ + NADH(2-) → 3-(4-hydroxyphenyl)lactate + NAD(1-)  (mitochondrion)

2. 4-hydroxycinnamate formation, EC 4.2.1.-
   3-(4-hydroxyphenyl)lactate → trans-4-coumarate + H2O  (mitochondrion)

3. p-coumaroyl-CoA formation, EC 6.2.1.12
   trans-4-coumarate + ATP(4-) + coenzyme A(4-) → AMP(2-) + 4-coumaroyl-CoA(4-) + diphosphate(3-)  (mitochondrion)

4. 4-hydroxybenzoyl-CoA formation
   coenzyme A(4-) + 4-coumaroyl-CoA(4-) + H2O + NAD(1-) → 4-hydroxybenoyl-CoA + acetyl-CoA(4-) + H+ + NADH(2-)  (mitochondrion)

5. 4-hydroxybenzoate formation, EC 3.1.2.23
   4-hydroxybenoyl-CoA + H2O → 4-hydroxybenzoate + coenzyme A(4-) + H+  (mitochondrion)

6. Hydroxybenzoate Decaprenyltransferase, EC 2.5.1.39
   4-hydroxybenzoate + all trans Decaprenyl diphosphate → 4-hydroxy-3-all-trans-decaprenylbenzoic acid + diphosphate(3-)  (mitochondrion)
   Genes: HGNC:25223

7. Hydroxylation of 3-Decaprenyl-4-hydroxybenzoate (NADH)
   4-hydroxy-3-all-trans-decaprenylbenzoic acid + H+ + NADH(2-) + dioxygen → 3-decaprenyl-4,5-dihydroxybenzoic acid + H2O + NAD(1-)  (mitochondrion)

8. dihydroxydecaprenylbenzoate methyltransferase
   3-decaprenyl-4,5-dihydroxybenzoic acid + S-adenosyl-L-methionine → 3-decaprenyl-4-hydroxy-5-methoxybenzoic acid + S-adenosyl-L-homocysteine + H+  (mitochondrion)
   Genes: HGNC:18175

9. 3-Decaprenyl-4-hydroxy-5-methoxybenzoate  decarboxylation, EC 4.1.1
   3-decaprenyl-4-hydroxy-5-methoxybenzoic acid + H+ → 2-decaprenyl-6-methoxyphenol + CO2  (mitochondrion)

10. Ubiquinone biosynthesis monooxgenase COQ6
   2-decaprenyl-6-methoxyphenol + dioxygen → 2-decaprenyl-6-methoxy-1,4-benzoquinone + H2O  (mitochondrion)
   Genes: HGNC:20233

11. Ubiquinone biosynthesis methyltransferase COQ5
   2-decaprenyl-6-methoxy-1,4-benzoquinone + S-adenosyl-L-methionine → 2-decaprenyl-6-methoxy-3-methyl-1,4-benzoquinone + S-adenosyl-L-homocysteine + H+  (mitochondrion)

12. Ubiquinone biosynthesis COQ7
   2-decaprenyl-6-methoxy-3-methyl-1,4-benzoquinone + H+ + NADPH(4-) + dioxygen → 2-decaprenyl-5-hydroxy-6-methoxy-3-methyl-1,4-benzoquinone + H2O + NADP(3-)  (mitochondrion)
   Genes: HGNC:2244

13. methyltransferase COQ3
   2-decaprenyl-5-hydroxy-6-methoxy-3-methyl-1,4-benzoquinone + S-adenosyl-L-methionine → S-adenosyl-L-homocysteine + H+ + coenzyme Q10  (mitochondrion)
   Genes: HGNC:18175

14. Hydroxylation of 3-Decaprenyl-4-hydroxybenzoate (NADPH)
   4-hydroxy-3-all-trans-decaprenylbenzoic acid + H+ + NADPH(4-) + dioxygen → 3-decaprenyl-4,5-dihydroxybenzoic acid + H2O + NADP(3-)  (mitochondrion)

Genes: HGNC:18175, HGNC:20233, HGNC:2244, HGNC:25223

Subsystem: Ubiquinone Biosynthesis